A KEGG organism pathway
Organism: Asticcacaulis sp. DW145 (Prokaryotes > Bacteria > Alphaproteobacteria > Asticcacaulis)
Projected from a reference pathway through KEGG orthologs, so not all of it need apply to this organism.
Only part of this genome's gene assignments is listed here.

## Reaction sequence 1
Step 1: Pyruvate + Thiamin diphosphate => 2-(alpha-Hydroxyethyl)thiamine diphosphate. Pyruvate + Thiamin diphosphate <=> 2-(alpha-Hydroxyethyl)thiamine diphosphate + CO2 (R00014, EC 1.2.4.1). Catalysed by pyruvate dehydrogenase E1 component subunit alpha: pdhA (ATDW_29230); pyruvate dehydrogenase E1 component subunit beta: ATDW_29220.
Step 2: 2-(alpha-Hydroxyethyl)thiamine diphosphate + Enzyme N6-(lipoyl)lysine <=> [Dihydrolipoyllysine-residue acetyltransferase] S-acetyldihydrolipoyllysine + Thiamin diphosphate (R03270, EC 1.2.4.1). Catalysed by pyruvate dehydrogenase E1 component subunit alpha: pdhA; pyruvate dehydrogenase E1 component subunit beta: ATDW_29220.
Step 3: [Dihydrolipoyllysine-residue acetyltransferase] S-acetyldihydrolipoyllysine => Acetyl-CoA + Enzyme N6-(dihydrolipoyl)lysine. Acetyl-CoA + Enzyme N6-(dihydrolipoyl)lysine <=> CoA + [Dihydrolipoyllysine-residue acetyltransferase] S-acetyldihydrolipoyllysine (R02569, EC 2.3.1.12). Catalysed by pyruvate dehydrogenase E2 component (dihydrolipoyllysine-residue acetyltransferase): ATDW_29210.
  Alternative to steps 1-3: Pyruvate => Acetyl-CoA. Pyruvate + CoA + NAD+ <=> Acetyl-CoA + CO2 + NADH + H+ (R00209, EC 1.2.1.104). Catalysed by pyruvate dehydrogenase E1 component subunit alpha: pdhA; pyruvate dehydrogenase E1 component subunit beta: ATDW_29220; dihydrolipoyl dehydrogenase: lpdA (ATDW_02260), lpdA (ATDW_29200); pyruvate dehydrogenase E2 component (dihydrolipoyllysine-residue acetyltransferase): ATDW_29210.
Step 4: Enzyme N6-(dihydrolipoyl)lysine <=> Enzyme N6-(lipoyl)lysine. Enzyme N6-(dihydrolipoyl)lysine + NAD+ <=> Enzyme N6-(lipoyl)lysine + NADH + H+ (R07618, EC 1.8.1.4). Catalysed by dihydrolipoyl dehydrogenase: lpdA.

## Reaction sequence 2
Step 1: Octanoyl-[acp] => [Lipoyl-carrier protein E2]-N6-octanoyl-L-lysine. Octanoyl-[acp] + Lipoyl-carrier protein E2 <=> [Lipoyl-carrier protein E2]-N6-octanoyl-L-lysine + Acyl-carrier protein (R12427, EC 2.3.1.181). Catalysed by lipoyl(octanoyl) transferase: lipB (ATDW_12590).
Step 2: [Lipoyl-carrier protein E2]-N6-octanoyl-L-lysine => Enzyme N6-(dihydrolipoyl)lysine. [Lipoyl-carrier protein E2]-N6-octanoyl-L-lysine + [Fe-S] cluster scaffold protein carrying a [4Fe-4S]2+ cluster + 2 S-Adenosyl-L-methionine + 2 Reduced [2Fe-2S] ferredoxin + 8 H+ <=> Enzyme N6-(dihydrolipoyl)lysine + [Fe-S] cluster scaffold protein + 2 Hydrogen sulfide + 4 Fe2+ + 2 L-Methionine + 2 5'-Deoxyadenosine + 2 Oxidized [2Fe-2S] ferredoxin (R12423, EC 2.8.1.8). Catalysed by lipoyl synthase: lipA (ATDW_29140).
Step 3: From the substrate of step 1: Octanoyl-[acp] => [Glycine cleavage system H]-N6-octanoyl-L-lysine. Octanoyl-[acp] + Glycine cleavage system H <=> [Glycine cleavage system H]-N6-octanoyl-L-lysine + Acyl-carrier protein (R12428, EC 2.3.1.181). Catalysed by lipoyl(octanoyl) transferase: lipB.
Step 4: [Glycine cleavage system H]-N6-octanoyl-L-lysine => Dihydrolipoylprotein. [Glycine cleavage system H]-N6-octanoyl-L-lysine + [Fe-S] cluster scaffold protein carrying a [4Fe-4S]2+ cluster + 2 S-Adenosyl-L-methionine + 2 Reduced [2Fe-2S] ferredoxin + 8 H+ <=> Dihydrolipoylprotein + [Fe-S] cluster scaffold protein + 2 Hydrogen sulfide + 4 Fe2+ + 2 L-Methionine + 2 5'-Deoxyadenosine + 2 Oxidized [2Fe-2S] ferredoxin (R12424, EC 2.8.1.8). Catalysed by lipoyl synthase: lipA.

## Reaction sequence 3
Step 1: Glycine + Lipoylprotein <=> [Protein]-S8-aminomethyldihydrolipoyllysine + CO2 (R03425, EC 1.4.4.2). Catalysed by glycine cleavage system P protein (glycine dehydrogenase): gcvP (ATDW_14070).
Step 2: [Protein]-S8-aminomethyldihydrolipoyllysine + Tetrahydrofolate <=> Dihydrolipoylprotein + 5,10-Methylenetetrahydrofolate + Ammonia (R04125, EC 2.1.2.10). Catalysed by glycine cleavage system T protein (aminomethyltransferase): gcvT (ATDW_14090).
Step 3: Dihydrolipoylprotein <=> Lipoylprotein. Dihydrolipoylprotein + NAD+ <=> Lipoylprotein + NADH + H+ (R03815, EC 1.8.1.4). Catalysed by dihydrolipoyl dehydrogenase: lpdA.
Step 4: From the substrate of step 2: Glycine + Tetrahydrofolate => Ammonia + 5,10-Methylenetetrahydrofolate. Glycine + Tetrahydrofolate + NAD+ <=> 5,10-Methylenetetrahydrofolate + Ammonia + CO2 + NADH + H+ (R01221, EC 1.4.1.27). Catalysed by glycine cleavage system P protein (glycine dehydrogenase): gcvP; dihydrolipoyl dehydrogenase: lpdA; glycine cleavage system T protein (aminomethyltransferase): gcvT; glycine cleavage system H protein: gcvH (ATDW_14080).

## Further reactions
  2-Oxoglutarate + Thiamin diphosphate => 3-Carboxy-1-hydroxypropyl-ThPP. 2-Oxoglutarate + Thiamin diphosphate <=> 3-Carboxy-1-hydroxypropyl-ThPP + CO2 (R00621, EC 1.2.4.2). Catalysed by 2-oxoglutarate dehydrogenase E1 component: ATDW_02210.
  3-Carboxy-1-hydroxypropyl-ThPP + Enzyme N6-(lipoyl)lysine <=> [Dihydrolipoyllysine-residue succinyltransferase] S-succinyldihydrolipoyllysine + Thiamin diphosphate (R03316, EC 1.2.4.2). Catalysed by 2-oxoglutarate dehydrogenase E1 component: ATDW_02210.
  [Dihydrolipoyllysine-residue succinyltransferase] S-glutaryldihydrolipoyllysine => Enzyme N6-(dihydrolipoyl)lysine + Glutaryl-CoA. Glutaryl-CoA + Enzyme N6-(dihydrolipoyl)lysine <=> CoA + [Dihydrolipoyllysine-residue succinyltransferase] S-glutaryldihydrolipoyllysine (R02571, EC 2.3.1.61). Catalysed by 2-oxoglutarate dehydrogenase E2 component (dihydrolipoamide succinyltransferase): odhB (ATDW_02220).
  [Dihydrolipoyllysine-residue succinyltransferase] S-succinyldihydrolipoyllysine => Succinyl-CoA + Enzyme N6-(dihydrolipoyl)lysine. Succinyl-CoA + Enzyme N6-(dihydrolipoyl)lysine <=> CoA + [Dihydrolipoyllysine-residue succinyltransferase] S-succinyldihydrolipoyllysine (R02570, EC 2.3.1.61). Catalysed by 2-oxoglutarate dehydrogenase E2 component (dihydrolipoamide succinyltransferase): odhB.

Name of this pathway: Lipoic acid metabolism - Asticcacaulis sp. DW145
KEGG pathway astd00785
Class: Metabolism > Metabolism of cofactors and vitamins

## Modules complete in this genome
  Glycine cleavage system (M00621)
  Pyruvate oxidation, pyruvate => acetyl-CoA (M00307)
  Lipoic acid biosynthesis, plants and bacteria, octanoyl-ACP => dihydrolipoyl-E2/H (M00881)
